Terpenoid backbone biosynthesis in Escherichia coli EC4100B
Subsystem of AGORA2 Escherichia coli EC4100B, a genome-scale metabolic model of Escherichia coli EC4100B, version 2.01. It holds 20 reactions and 16 genes.

1. 1-deoxy-D-xylulose 5-phosphate synthase (DXPS), EC 4.1.3.37
   Glyceraldehyde 3-phosphate + proton + Pyruvate => Carbon dioxide + 1-deoxy-D-xylulose 5-phosphate  (cytosol)
   Genes: 945434.3.898.peg

2. 1-deoxy-D-xylulose reductoisomerase, reversible (DXPRIr), EC 1.1.1.267
   1-deoxy-D-xylulose 5-phosphate + proton + Nicotinamide adenine dinucleotide phosphate - reduced <=> 2-C-methyl-D-erythritol 4-phosphate + Nicotinamide adenine dinucleotide phosphate  (cytosol)
   Genes: ECOL_RS14465 or WP_000811923.1

3. 2-C-methyl-D-erythritol 4-phosphate cytidylyltransferase (MEPCT), EC 2.7.7.60
   2-C-methyl-D-erythritol 4-phosphate + CTP + proton => 4-(cytidine 5-diphospho)-2-C-methyl-D-erythritol + Diphosphate  (cytosol)
   Genes: ECOL_RS22480 or WP_000246138.1

4. 4-(cytidine 5-diphospho)-2-C-methyl-D-erythritol kinase (CDPMEK), EC 2.7.1.148
   4-(cytidine 5-diphospho)-2-C-methyl-D-erythritol + ATP => 2-phospho-4-(cytidine 5-diphospho)-2-C-methyl-D-erythritol + ADP + proton  (cytosol)
   Genes: ECOL_RS07860

5. 2-C-methyl-D-erythritol 2,4-cyclodiphosphate synthase (MECDPS), EC 4.6.1.12
   2-phospho-4-(cytidine 5-diphospho)-2-C-methyl-D-erythritol => 2-C-methyl-D-erythritol 2,4-cyclodiphosphate + CMP  (cytosol)
   Genes: ECOL_RS22485 or WP_001219242.1

6. 2C-methyl-D-erythritol 2,4 cyclodiphosphate dehydratase (MECDPDH2), EC 1.17.7.1
   2-C-methyl-D-erythritol 2,4-cyclodiphosphate + Nicotinamide adenine dinucleotide - reduced => 1-hydroxy-2-methyl-2-(E)-butenyl 4-diphosphate + Water + Nicotinamide adenine dinucleotide  (cytosol)
   Genes: ECOL_RS09725

7. 1-hydroxy-2-methyl-2-(E)-butenyl 4-diphosphate reductase (dmpp) (DMPPS), EC 1.17.1.2
   1-hydroxy-2-methyl-2-(E)-butenyl 4-diphosphate + proton + Nicotinamide adenine dinucleotide - reduced => Dimethylallyl diphosphate + Water + Nicotinamide adenine dinucleotide  (cytosol)
   Genes: ECOL_RS13790 or WP_001166405.1

8. Dimethylallyl-diphosphate:aspulvinone-E dimethylallyltransferase (DMADPMAT)
   Aspulvinone E + 2 Dimethylallyl diphosphate <=> Aspulvinone H + 2 Diphosphate  (cytosol)
   Genes: ECOL_RS12050

9. 4-hydroxy-3-methylbut-2-enyl diphosphate reductase (NADP), reversible (DMPPS2r), EC 1.17.1.2
   1-hydroxy-2-methyl-2-(E)-butenyl 4-diphosphate + proton + Nicotinamide adenine dinucleotide phosphate - reduced <=> Dimethylallyl diphosphate + Water + Nicotinamide adenine dinucleotide phosphate  (cytosol)
   Genes: WP_001166405.1 or ECOL_RS13790

10. dimethylallyl-diphosphate:leachianone-G 2-dimethylallyltransferase (LCNGDMAT)
   Dimethylallyl diphosphate + Leachianone G <=> Diphosphate + Sophoraflavanone G  (cytosol)
   Genes: ECOL_RS12670

11. dimethylallyl-diphosphate:naringenin 8-dimethylallyltransferase (NGNDMAT)
   Dimethylallyl diphosphate + Naringenin <=> Flavaprenin + Diphosphate  (cytosol)
   Genes: ECOL_RS05735

12. 1-hydroxy-2-methyl-2-(E)-butenyl 4-diphosphate reductase (ipdp) (IPDPS), EC 1.17.1.2
   1-hydroxy-2-methyl-2-(E)-butenyl 4-diphosphate + proton + Nicotinamide adenine dinucleotide - reduced => Water + Isopentenyl diphosphate + Nicotinamide adenine dinucleotide  (cytosol)
   Genes: WP_001166405.1 or ECOL_RS13790

13. geranylgeranyltranstransferase (GGTT), EC 2.5.1.81
   2-trans,6-trans,10-trans-geranylgeranyl diphosphate(3-) + Isopentenyl diphosphate => all-trans-Pentaprenyl diphosphate + Diphosphate  (cytosol)
   Genes: ECOL_RS19510

14. trans-pentaprenyltranstransferase (PPTT), EC 2.5.1.90
   Isopentenyl diphosphate + all-trans-Pentaprenyl diphosphate => all-trans-Hexaprenyl diphosphate + Diphosphate  (cytosol)
   Genes: ECOL_RS19510

15. trans-hexaprenyltranstransferase (HEXTT), EC 2.5.1.30
   all-trans-Hexaprenyl diphosphate + Isopentenyl diphosphate => all-trans-Heptaprenyl diphosphate + Diphosphate  (cytosol)
   Genes: ECOL_RS19510

16. all-trans-Heptaprenyltransferase (HETT), EC 2.5.1.90
   all-trans-Heptaprenyl diphosphate + Isopentenyl diphosphate => all-trans-Octaprenyl diphosphate + Diphosphate  (cytosol)
   Genes: ECOL_RS19510

17. prenyl transferase (PREN), EC 2.5.1.30
   Farnesyl diphosphate + 4 Isopentenyl diphosphate => all-trans-Heptaprenyl diphosphate + 4 Diphosphate  (cytosol)

18. isopentenyl-diphosphateNAD(P)+ oxidoreductase (IPDPS2), EC 1.17.1.2
   1-hydroxy-2-methyl-2-(E)-butenyl 4-diphosphate + proton + Nicotinamide adenine dinucleotide phosphate - reduced => Water + Isopentenyl diphosphate + Nicotinamide adenine dinucleotide phosphate  (cytosol)
   Genes: ECOL_RS13790 or WP_001166405.1

19. S-prenyl-L-cysteine:oxygen oxidoreductase (PCYSOR)
   Water + O2 + Prenyl-L-cysteine => L-cysteine + Hydrogen peroxide + Prenal  (cytosol)
   Genes: WP_001295196.1

20. solanesyl-diphosphate:4-hydroxybenzoate nonaprenyltransferase (SDPNPT)
   4-hydroxybenzoate + all-trans-Nonaprenyl diphosphate; solanesyl diphosphate <=> Nonaprenyl-4-hydroxybenzoate + Diphosphate  (cytosol)
   Genes: ECOL_RS12050

Genes: ECOL_RS07860, ECOL_RS12050, ECOL_RS13790, WP_001166405.1, ECOL_RS14465, WP_000811923.1, 945434.3.898.peg, ECOL_RS19510, ECOL_RS12670, ECOL_RS09725, ECOL_RS22485, WP_001219242.1, ECOL_RS22480, WP_000246138.1, ECOL_RS05735, WP_001295196.1